Transport reactions (diffusion) in an organism that the file does not name (part 3 of 4)
Subsystem of eciSM966 (ecModels, model), a genome-scale metabolic model of an organism that the file does not name. It holds 823 reactions and 104 genes.

428. diffusion: myristate [c]=>[m]
   myristate [cytoplasm] => myristate [mitochondrion]
   Genes: PEX3

429. diffusion: myristate [m]<=>[c]
   myristate [mitochondrion] => myristate [cytoplasm]
   Genes: NCE102

430. diffusion: myristate [e]<=>[c] (arm)
   myristate => pmet_r_1673  (cytoplasm)
   Genes: GRP78 or SSA2 or SSA3 or SSB or SSC1 or SSQ1

431. diffusion: myristate [e]<=>[c] (No1)
   0.00023148 prot_W0TAL8 [cytoplasm] + pmet_r_1673 [cytoplasm] => myristate [extracellular]
   Genes: GRP78

432. diffusion: myristate [e]<=>[c] (reversible) (arm)
   myristate => pmet_r_1673_REV  (extracellular)
   Genes: GRP78 or SSA2 or SSA3 or SSB or SSC1 or SSQ1

433. diffusion: myristate [e]<=>[c] (reversible) (No1)
   0.00023148 prot_W0TAL8 [cytoplasm] + pmet_r_1673_REV [extracellular] => myristate [cytoplasm]
   Genes: GRP78

434. diffusion: myristate [e]<=>[c] (reversible) (No2)
   0.00023148 prot_W0T5M8 [cytoplasm] + pmet_r_1673_REV [extracellular] => myristate [cytoplasm]
   Genes: SSA2

435. diffusion: myristate [e]<=>[c] (reversible) (No3)
   0.00023148 prot_W0THY0 [cytoplasm] + pmet_r_1673_REV [extracellular] => myristate [cytoplasm]
   Genes: SSA3

436. diffusion: myristate [e]<=>[c] (reversible) (No4)
   0.00023148 prot_W0TEK8 [cytoplasm] + pmet_r_1673_REV [extracellular] => myristate [cytoplasm]
   Genes: SSB

437. diffusion: myristate [e]<=>[c] (reversible) (No5)
   0.00023148 prot_W0T8D4 [cytoplasm] + pmet_r_1673_REV [extracellular] => myristate [cytoplasm]
   Genes: SSC1

438. diffusion: myristate [e]<=>[c] (reversible) (No6)
   0.00023148 prot_W0TD19 [cytoplasm] + pmet_r_1673_REV [extracellular] => myristate [cytoplasm]
   Genes: SSQ1

439. diffusion: myristate [e]<=>[c] (No2)
   0.00023148 prot_W0T5M8 [cytoplasm] + pmet_r_1673 [cytoplasm] => myristate [extracellular]
   Genes: SSA2

440. diffusion: myristate [e]<=>[c] (No3)
   0.00023148 prot_W0THY0 [cytoplasm] + pmet_r_1673 [cytoplasm] => myristate [extracellular]
   Genes: SSA3

441. diffusion: myristate [e]<=>[c] (No4)
   0.00023148 prot_W0TEK8 [cytoplasm] + pmet_r_1673 [cytoplasm] => myristate [extracellular]
   Genes: SSB

442. diffusion: myristate [e]<=>[c] (No5)
   0.00023148 prot_W0T8D4 [cytoplasm] + pmet_r_1673 [cytoplasm] => myristate [extracellular]
   Genes: SSC1

443. diffusion: myristate [e]<=>[c] (No6)
   0.00023148 prot_W0TD19 [cytoplasm] + pmet_r_1673 [cytoplasm] => myristate [extracellular]
   Genes: SSQ1

444. diffusion: NADP(+) [c]<=>[r]
   NADP(+) [cytoplasm] => NADP(+) [endoplasmic Reticulum]

445. diffusion: NADP(+) [c]<=>[r] (reversible)
   NADP(+) [endoplasmic Reticulum] => NADP(+) [cytoplasm]

446. diffusion: octanoate [c]=>[m]
   octanoate [cytoplasm] => octanoate [mitochondrion]
   Genes: PEX3

447. diffusion: octanoate [m]<=>[c]
   octanoate [mitochondrion] => octanoate [cytoplasm]
   Genes: NCE102

448. diffusion: octanoate[e]<=>[c] (reversible)
   octanoate [cytoplasm] => octanoate [extracellular]

449. diffusion: octanoate[e]<=>[c]
   octanoate [extracellular] => octanoate [cytoplasm]

450. diffusion: oleate [m]<=>[c]
   oleate [mitochondrion] => oleate [cytoplasm]
   Genes: NCE102

451. diffusion: oleate [m]<=>[c] (reversible)
   oleate [cytoplasm] => oleate [mitochondrion]
   Genes: NCE102

452. diffusion: palmitate [c]=>[m]
   palmitate [cytoplasm] => palmitate [mitochondrion]
   Genes: PEX3

453. diffusion: palmitate [m]<=>[c]
   palmitate [mitochondrion] => palmitate [cytoplasm]
   Genes: NCE102

454. diffusion: palmitoleate [m]<=>[c]
   palmitoleate [mitochondrion] => palmitoleate [cytoplasm]
   Genes: NCE102

455. diffusion: palmitoleate [m]<=>[c] (reversible)
   palmitoleate [cytoplasm] => palmitoleate [mitochondrion]
   Genes: NCE102

456. diffusion: phenylacetaldehyde[c]<=>[e]
   phenylacetaldehyde [cytoplasm] => phenylacetaldehyde [extracellular]

457. diffusion: phenylacetaldehyde[c]<=>[e] (reversible)
   phenylacetaldehyde [extracellular] => phenylacetaldehyde [cytoplasm]

458. diffusion: phosphatidate [m]<=>[c]
   phosphatidate [mitochondrion] => phosphatidate [cytoplasm]

459. diffusion: phosphatidate [m]<=>[c] (reversible)
   phosphatidate [cytoplasm] => phosphatidate [mitochondrion]

460. diffusion: phosphatidyl-L-serine [c]<=>[m]
   phosphatidyl-L-serine [cytoplasm] => phosphatidyl-L-serine [mitochondrion]

461. diffusion: phosphatidyl-L-serine [c]<=>[m] (reversible)
   phosphatidyl-L-serine [mitochondrion] => phosphatidyl-L-serine [cytoplasm]

462. diffusion: phosphatidylethanolamine [m]<=>[c]
   phosphatidylethanolamine [mitochondrion] => phosphatidylethanolamine [cytoplasm]

463. diffusion: phosphatidylethanolamine [m]<=>[c] (reversible)
   phosphatidylethanolamine [cytoplasm] => phosphatidylethanolamine [mitochondrion]

464. diffusion: protein asparagine [c]<=>[r]
   protein asparagine [cytoplasm] => protein asparagine [endoplasmic Reticulum]

465. diffusion: protein asparagine [c]<=>[r] (reversible)
   protein asparagine [endoplasmic Reticulum] => protein asparagine [cytoplasm]

466. diffusion: sn-glycero-3-phosphocholine[e]<=>[c]
   sn-glycero-3-phosphocholine [extracellular] => sn-glycero-3-phosphocholine [cytoplasm]
   Genes: KLMA_30601 or KLMA_30672

467. diffusion: sn-glycero-3-phosphocholine[e]<=>[c] (reversible)
   sn-glycero-3-phosphocholine [cytoplasm] => sn-glycero-3-phosphocholine [extracellular]
   Genes: KLMA_30601 or KLMA_30672

468. diffusion: stearate [m]<=>[c]
   stearate [mitochondrion] => stearate [cytoplasm]
   Genes: NCE102

469. diffusion: stearate [m]<=>[c] (reversible)
   stearate [cytoplasm] => stearate [mitochondrion]
   Genes: NCE102

470. diffusion: stearate [e]<=>[c] (arm)
   stearate => pmet_r_1706  (cytoplasm)
   Genes: GRP78 or SSA2 or SSA3 or SSB or SSC1 or SSQ1

471. diffusion: stearate [e]<=>[c] (No1)
   0.00023148 prot_W0TAL8 [cytoplasm] + pmet_r_1706 [cytoplasm] => stearate [extracellular]
   Genes: GRP78

472. diffusion: stearate [e]<=>[c] (reversible) (arm)
   stearate => pmet_r_1706_REV  (extracellular)
   Genes: GRP78 or SSA2 or SSA3 or SSB or SSC1 or SSQ1

473. diffusion: stearate [e]<=>[c] (reversible) (No1)
   0.00023148 prot_W0TAL8 [cytoplasm] + pmet_r_1706_REV [extracellular] => stearate [cytoplasm]
   Genes: GRP78

474. diffusion: stearate [e]<=>[c] (reversible) (No2)
   0.00023148 prot_W0T5M8 [cytoplasm] + pmet_r_1706_REV [extracellular] => stearate [cytoplasm]
   Genes: SSA2

475. diffusion: stearate [e]<=>[c] (reversible) (No3)
   0.00023148 prot_W0THY0 [cytoplasm] + pmet_r_1706_REV [extracellular] => stearate [cytoplasm]
   Genes: SSA3

476. diffusion: stearate [e]<=>[c] (reversible) (No4)
   0.00023148 prot_W0TEK8 [cytoplasm] + pmet_r_1706_REV [extracellular] => stearate [cytoplasm]
   Genes: SSB

477. diffusion: stearate [e]<=>[c] (reversible) (No5)
   0.00023148 prot_W0T8D4 [cytoplasm] + pmet_r_1706_REV [extracellular] => stearate [cytoplasm]
   Genes: SSC1

478. diffusion: stearate [e]<=>[c] (reversible) (No6)
   0.00023148 prot_W0TD19 [cytoplasm] + pmet_r_1706_REV [extracellular] => stearate [cytoplasm]
   Genes: SSQ1

479. diffusion: stearate [e]<=>[c] (No2)
   0.00023148 prot_W0T5M8 [cytoplasm] + pmet_r_1706 [cytoplasm] => stearate [extracellular]
   Genes: SSA2

480. diffusion: stearate [e]<=>[c] (No3)
   0.00023148 prot_W0THY0 [cytoplasm] + pmet_r_1706 [cytoplasm] => stearate [extracellular]
   Genes: SSA3

481. diffusion: stearate [e]<=>[c] (No4)
   0.00023148 prot_W0TEK8 [cytoplasm] + pmet_r_1706 [cytoplasm] => stearate [extracellular]
   Genes: SSB

482. diffusion: stearate [e]<=>[c] (No5)
   0.00023148 prot_W0T8D4 [cytoplasm] + pmet_r_1706 [cytoplasm] => stearate [extracellular]
   Genes: SSC1

483. diffusion: stearate [e]<=>[c] (No6)
   0.00023148 prot_W0TD19 [cytoplasm] + pmet_r_1706 [cytoplasm] => stearate [extracellular]
   Genes: SSQ1

484. diffusion: taurine[c]<=>[e]
   taurine [cytoplasm] => taurine [extracellular]

485. diffusion: taurine[c]<=>[e] (reversible)
   taurine [extracellular] => taurine [cytoplasm]

486. diffusion: TRX1 [c]=>[m]
   TRX1 [cytoplasm] => TRX1 [mitochondrion]
   Genes: PEX3

487. diffusion: TRX1 [m]<=>[c]
   TRX1 [mitochondrion] => TRX1 [cytoplasm]
   Genes: NCE102

488. diffusion: TRX1 disulphide [c]=>[m]
   TRX1 disulphide [cytoplasm] => TRX1 disulphide [mitochondrion]
   Genes: PEX3

489. diffusion: TRX1 disulphide [m]<=>[c]
   TRX1 disulphide [mitochondrion] => TRX1 disulphide [cytoplasm]
   Genes: NCE102

490. diffusion: uridine [e]<=>[c]
   uridine [extracellular] => uridine [cytoplasm]
   Genes: FUN26

491. diffusion: uridine [e]<=>[c] (reversible)
   uridine [cytoplasm] => uridine [extracellular]
   Genes: FUN26

492. diffusion: zymosterol [e]<=>[c]
   zymosterol [extracellular] => zymosterol [cytoplasm]
   Genes: ARV1

493. diffusion: zymosterol [e]<=>[c] (reversible)
   zymosterol [cytoplasm] => zymosterol [extracellular]
   Genes: ARV1

494. diffusion: (R)-carnitine [e]<=>[c] (arm)
   (R)-carnitine => pmet_r_1510  (extracellular)
   Genes: GRP78 or KLMA_60040 or SSA2 or SSA3 or SSB or SSC1 or SSQ1

495. diffusion: (R)-carnitine [e]<=>[c] (No1)
   pmet_r_1510 [extracellular] + 0.00023148 prot_W0TAL8 [cytoplasm] => (R)-carnitine [cytoplasm]
   Genes: GRP78

496. diffusion: (R)-carnitine [e]<=>[c] (reversible) (arm)
   (R)-carnitine => pmet_r_1510_REV  (cytoplasm)
   Genes: GRP78 or KLMA_60040 or SSA2 or SSA3 or SSB or SSC1 or SSQ1

497. diffusion: (R)-carnitine [e]<=>[c] (reversible) (No1)
   0.00023148 prot_W0TAL8 [cytoplasm] + pmet_r_1510_REV [cytoplasm] => (R)-carnitine [extracellular]
   Genes: GRP78

498. diffusion: (R)-carnitine [e]<=>[c] (reversible) (No2)
   0.00023148 prot_W0TEW4 [cytoplasm] + pmet_r_1510_REV [cytoplasm] => (R)-carnitine [extracellular]
   Genes: KLMA_60040

499. diffusion: (R)-carnitine [e]<=>[c] (reversible) (No3)
   0.00023148 prot_W0T5M8 [cytoplasm] + pmet_r_1510_REV [cytoplasm] => (R)-carnitine [extracellular]
   Genes: SSA2

500. diffusion: (R)-carnitine [e]<=>[c] (reversible) (No4)
   0.00023148 prot_W0THY0 [cytoplasm] + pmet_r_1510_REV [cytoplasm] => (R)-carnitine [extracellular]
   Genes: SSA3

501. diffusion: (R)-carnitine [e]<=>[c] (reversible) (No5)
   0.00023148 prot_W0TEK8 [cytoplasm] + pmet_r_1510_REV [cytoplasm] => (R)-carnitine [extracellular]
   Genes: SSB

502. diffusion: (R)-carnitine [e]<=>[c] (reversible) (No6)
   0.00023148 prot_W0T8D4 [cytoplasm] + pmet_r_1510_REV [cytoplasm] => (R)-carnitine [extracellular]
   Genes: SSC1

503. diffusion: (R)-carnitine [e]<=>[c] (reversible) (No7)
   0.00023148 prot_W0TD19 [cytoplasm] + pmet_r_1510_REV [cytoplasm] => (R)-carnitine [extracellular]
   Genes: SSQ1

504. diffusion: (R)-carnitine [e]<=>[c] (No2)
   pmet_r_1510 [extracellular] + 0.00023148 prot_W0TEW4 [cytoplasm] => (R)-carnitine [cytoplasm]
   Genes: KLMA_60040

505. diffusion: (R)-carnitine [e]<=>[c] (No3)
   pmet_r_1510 [extracellular] + 0.00023148 prot_W0T5M8 [cytoplasm] => (R)-carnitine [cytoplasm]
   Genes: SSA2

506. diffusion: (R)-carnitine [e]<=>[c] (No4)
   pmet_r_1510 [extracellular] + 0.00023148 prot_W0THY0 [cytoplasm] => (R)-carnitine [cytoplasm]
   Genes: SSA3

507. diffusion: (R)-carnitine [e]<=>[c] (No5)
   pmet_r_1510 [extracellular] + 0.00023148 prot_W0TEK8 [cytoplasm] => (R)-carnitine [cytoplasm]
   Genes: SSB

508. diffusion: (R)-carnitine [e]<=>[c] (No6)
   pmet_r_1510 [extracellular] + 0.00023148 prot_W0T8D4 [cytoplasm] => (R)-carnitine [cytoplasm]
   Genes: SSC1

509. diffusion: (R)-carnitine [e]<=>[c] (No7)
   pmet_r_1510 [extracellular] + 0.00023148 prot_W0TD19 [cytoplasm] => (R)-carnitine [cytoplasm]
   Genes: SSQ1

510. diffusion: (R)-lactate [e]<=>[c] (arm)
   (R)-lactate => pmet_r_1511  (mitochondrion)
   Genes: GRP78 or KLMA_60040 or MCH1 or SSA2 or SSA3 or SSB or SSC1 or SSQ1

511. diffusion: (R)-lactate [e]<=>[c] (No1)
   0.00023148 prot_W0TAL8 [cytoplasm] + pmet_r_1511 [mitochondrion] => (R)-lactate [cytoplasm]
   Genes: GRP78

512. diffusion: (R)-lactate [e]<=>[c] (arm)
   (R)-lactate => pmet_r_1512  (cytoplasm)
   Genes: GRP78 or KLMA_60040 or MCH1 or SSA2 or SSA3 or SSB or SSC1 or SSQ1

513. diffusion: (R)-lactate [e]<=>[c] (No1)
   0.00023148 prot_W0TAL8 [cytoplasm] + pmet_r_1512 [cytoplasm] => (R)-lactate [extracellular]
   Genes: GRP78

514. diffusion: (R)-lactate [e]<=>[c] (reversible) (arm)
   (R)-lactate => pmet_r_1512_REV  (extracellular)
   Genes: GRP78 or KLMA_60040 or MCH1 or SSA2 or SSA3 or SSB or SSC1 or SSQ1

515. diffusion: (R)-lactate [e]<=>[c] (reversible) (No1)
   0.00023148 prot_W0TAL8 [cytoplasm] + pmet_r_1512_REV [extracellular] => (R)-lactate [cytoplasm]
   Genes: GRP78

516. diffusion: (R)-lactate [e]<=>[c] (reversible) (arm)
   (R)-lactate => pmet_r_1511_REV  (cytoplasm)
   Genes: GRP78 or KLMA_60040 or MCH1 or SSA2 or SSA3 or SSB or SSC1 or SSQ1

517. diffusion: (R)-lactate [e]<=>[c] (reversible) (No1)
   0.00023148 prot_W0TAL8 [cytoplasm] + pmet_r_1511_REV [cytoplasm] => (R)-lactate [mitochondrion]
   Genes: GRP78

518. diffusion: (R)-lactate [e]<=>[c] (reversible) (No2)
   0.00023148 prot_W0TEW4 [cytoplasm] + pmet_r_1511_REV [cytoplasm] => (R)-lactate [mitochondrion]
   Genes: KLMA_60040

519. diffusion: (R)-lactate [e]<=>[c] (reversible) (No3)
   0.00023148 prot_W0T7W7 [cytoplasm] + pmet_r_1511_REV [cytoplasm] => (R)-lactate [mitochondrion]
   Genes: MCH1

520. diffusion: (R)-lactate [e]<=>[c] (reversible) (No4)
   0.00023148 prot_W0T5M8 [cytoplasm] + pmet_r_1511_REV [cytoplasm] => (R)-lactate [mitochondrion]
   Genes: SSA2

521. diffusion: (R)-lactate [e]<=>[c] (reversible) (No5)
   0.00023148 prot_W0THY0 [cytoplasm] + pmet_r_1511_REV [cytoplasm] => (R)-lactate [mitochondrion]
   Genes: SSA3

522. diffusion: (R)-lactate [e]<=>[c] (reversible) (No6)
   0.00023148 prot_W0TEK8 [cytoplasm] + pmet_r_1511_REV [cytoplasm] => (R)-lactate [mitochondrion]
   Genes: SSB

523. diffusion: (R)-lactate [e]<=>[c] (reversible) (No7)
   0.00023148 prot_W0T8D4 [cytoplasm] + pmet_r_1511_REV [cytoplasm] => (R)-lactate [mitochondrion]
   Genes: SSC1

524. diffusion: (R)-lactate [e]<=>[c] (reversible) (No8)
   0.00023148 prot_W0TD19 [cytoplasm] + pmet_r_1511_REV [cytoplasm] => (R)-lactate [mitochondrion]
   Genes: SSQ1

525. diffusion: (R)-lactate [e]<=>[c] (reversible) (No2)
   0.00023148 prot_W0TEW4 [cytoplasm] + pmet_r_1512_REV [extracellular] => (R)-lactate [cytoplasm]
   Genes: KLMA_60040

526. diffusion: (R)-lactate [e]<=>[c] (reversible) (No3)
   0.00023148 prot_W0T7W7 [cytoplasm] + pmet_r_1512_REV [extracellular] => (R)-lactate [cytoplasm]
   Genes: MCH1

527. diffusion: (R)-lactate [e]<=>[c] (reversible) (No4)
   0.00023148 prot_W0T5M8 [cytoplasm] + pmet_r_1512_REV [extracellular] => (R)-lactate [cytoplasm]
   Genes: SSA2

528. diffusion: (R)-lactate [e]<=>[c] (reversible) (No5)
   0.00023148 prot_W0THY0 [cytoplasm] + pmet_r_1512_REV [extracellular] => (R)-lactate [cytoplasm]
   Genes: SSA3

529. diffusion: (R)-lactate [e]<=>[c] (reversible) (No6)
   0.00023148 prot_W0TEK8 [cytoplasm] + pmet_r_1512_REV [extracellular] => (R)-lactate [cytoplasm]
   Genes: SSB

530. diffusion: (R)-lactate [e]<=>[c] (reversible) (No7)
   0.00023148 prot_W0T8D4 [cytoplasm] + pmet_r_1512_REV [extracellular] => (R)-lactate [cytoplasm]
   Genes: SSC1

531. diffusion: (R)-lactate [e]<=>[c] (reversible) (No8)
   0.00023148 prot_W0TD19 [cytoplasm] + pmet_r_1512_REV [extracellular] => (R)-lactate [cytoplasm]
   Genes: SSQ1

532. diffusion: (R)-lactate [e]<=>[c] (No2)
   0.00023148 prot_W0TEW4 [cytoplasm] + pmet_r_1512 [cytoplasm] => (R)-lactate [extracellular]
   Genes: KLMA_60040

533. diffusion: (R)-lactate [e]<=>[c] (No3)
   0.00023148 prot_W0T7W7 [cytoplasm] + pmet_r_1512 [cytoplasm] => (R)-lactate [extracellular]
   Genes: MCH1

534. diffusion: (R)-lactate [e]<=>[c] (No4)
   0.00023148 prot_W0T5M8 [cytoplasm] + pmet_r_1512 [cytoplasm] => (R)-lactate [extracellular]
   Genes: SSA2

535. diffusion: (R)-lactate [e]<=>[c] (No5)
   0.00023148 prot_W0THY0 [cytoplasm] + pmet_r_1512 [cytoplasm] => (R)-lactate [extracellular]
   Genes: SSA3

536. diffusion: (R)-lactate [e]<=>[c] (No6)
   0.00023148 prot_W0TEK8 [cytoplasm] + pmet_r_1512 [cytoplasm] => (R)-lactate [extracellular]
   Genes: SSB

537. diffusion: (R)-lactate [e]<=>[c] (No7)
   0.00023148 prot_W0T8D4 [cytoplasm] + pmet_r_1512 [cytoplasm] => (R)-lactate [extracellular]
   Genes: SSC1

538. diffusion: (R)-lactate [e]<=>[c] (No8)
   0.00023148 prot_W0TD19 [cytoplasm] + pmet_r_1512 [cytoplasm] => (R)-lactate [extracellular]
   Genes: SSQ1

539. diffusion: (R)-lactate [e]<=>[c] (No2)
   0.00023148 prot_W0TEW4 [cytoplasm] + pmet_r_1511 [mitochondrion] => (R)-lactate [cytoplasm]
   Genes: KLMA_60040

540. diffusion: (R)-lactate [e]<=>[c] (No3)
   pmet_r_1511 [mitochondrion] + 0.00023148 prot_W0T7W7 [cytoplasm] => (R)-lactate [cytoplasm]
   Genes: MCH1

541. diffusion: (R)-lactate [e]<=>[c] (No4)
   0.00023148 prot_W0T5M8 [cytoplasm] + pmet_r_1511 [mitochondrion] => (R)-lactate [cytoplasm]
   Genes: SSA2

542. diffusion: (R)-lactate [e]<=>[c] (No5)
   0.00023148 prot_W0THY0 [cytoplasm] + pmet_r_1511 [mitochondrion] => (R)-lactate [cytoplasm]
   Genes: SSA3

543. diffusion: (R)-lactate [e]<=>[c] (No6)
   0.00023148 prot_W0TEK8 [cytoplasm] + pmet_r_1511 [mitochondrion] => (R)-lactate [cytoplasm]
   Genes: SSB

544. diffusion: (R)-lactate [e]<=>[c] (No7)
   0.00023148 prot_W0T8D4 [cytoplasm] + pmet_r_1511 [mitochondrion] => (R)-lactate [cytoplasm]
   Genes: SSC1

545. diffusion: (R)-lactate [e]<=>[c] (No8)
   0.00023148 prot_W0TD19 [cytoplasm] + pmet_r_1511 [mitochondrion] => (R)-lactate [cytoplasm]
   Genes: SSQ1

546. diffusion: (S)-lactate [e]<=>[c] (arm)
   (S)-lactate => pmet_r_1517  (mitochondrion)
   Genes: GRP78 or KLMA_60040 or MCH1 or SSA2 or SSA3 or SSB or SSC1 or SSQ1

547. diffusion: (S)-lactate [e]<=>[c] (No1)
   0.00023148 prot_W0TAL8 [cytoplasm] + pmet_r_1517 [mitochondrion] => (S)-lactate [cytoplasm]
   Genes: GRP78

548. diffusion: (S)-lactate [e]<=>[c] (arm)
   (S)-lactate => pmet_r_1518  (cytoplasm)
   Genes: GRP78 or KLMA_60040 or MCH1 or SSA2 or SSA3 or SSB or SSC1 or SSQ1

549. diffusion: (S)-lactate [e]<=>[c] (No1)
   0.00023148 prot_W0TAL8 [cytoplasm] + pmet_r_1518 [cytoplasm] => (S)-lactate [extracellular]
   Genes: GRP78

550. diffusion: (S)-lactate [e]<=>[c] (reversible) (arm)
   (S)-lactate => pmet_r_1518_REV  (extracellular)
   Genes: GRP78 or KLMA_60040 or MCH1 or SSA2 or SSA3 or SSB or SSC1 or SSQ1

551. diffusion: (S)-lactate [e]<=>[c] (reversible) (No1)
   0.00023148 prot_W0TAL8 [cytoplasm] + pmet_r_1518_REV [extracellular] => (S)-lactate [cytoplasm]
   Genes: GRP78

552. diffusion: (S)-lactate [e]<=>[c] (reversible) (arm)
   (S)-lactate => pmet_r_1517_REV  (cytoplasm)
   Genes: GRP78 or KLMA_60040 or MCH1 or SSA2 or SSA3 or SSB or SSC1 or SSQ1

553. diffusion: (S)-lactate [e]<=>[c] (reversible) (No1)
   0.00023148 prot_W0TAL8 [cytoplasm] + pmet_r_1517_REV [cytoplasm] => (S)-lactate [mitochondrion]
   Genes: GRP78

554. diffusion: (S)-lactate [e]<=>[c] (reversible) (No2)
   0.00023148 prot_W0TEW4 [cytoplasm] + pmet_r_1517_REV [cytoplasm] => (S)-lactate [mitochondrion]
   Genes: KLMA_60040

555. diffusion: (S)-lactate [e]<=>[c] (reversible) (No3)
   0.00023148 prot_W0T7W7 [cytoplasm] + pmet_r_1517_REV [cytoplasm] => (S)-lactate [mitochondrion]
   Genes: MCH1

556. diffusion: (S)-lactate [e]<=>[c] (reversible) (No4)
   0.00023148 prot_W0T5M8 [cytoplasm] + pmet_r_1517_REV [cytoplasm] => (S)-lactate [mitochondrion]
   Genes: SSA2

557. diffusion: (S)-lactate [e]<=>[c] (reversible) (No5)
   0.00023148 prot_W0THY0 [cytoplasm] + pmet_r_1517_REV [cytoplasm] => (S)-lactate [mitochondrion]
   Genes: SSA3

558. diffusion: (S)-lactate [e]<=>[c] (reversible) (No6)
   0.00023148 prot_W0TEK8 [cytoplasm] + pmet_r_1517_REV [cytoplasm] => (S)-lactate [mitochondrion]
   Genes: SSB

559. diffusion: (S)-lactate [e]<=>[c] (reversible) (No7)
   0.00023148 prot_W0T8D4 [cytoplasm] + pmet_r_1517_REV [cytoplasm] => (S)-lactate [mitochondrion]
   Genes: SSC1

560. diffusion: (S)-lactate [e]<=>[c] (reversible) (No8)
   0.00023148 prot_W0TD19 [cytoplasm] + pmet_r_1517_REV [cytoplasm] => (S)-lactate [mitochondrion]
   Genes: SSQ1

561. diffusion: (S)-lactate [e]<=>[c] (reversible) (No2)
   0.00023148 prot_W0TEW4 [cytoplasm] + pmet_r_1518_REV [extracellular] => (S)-lactate [cytoplasm]
   Genes: KLMA_60040

562. diffusion: (S)-lactate [e]<=>[c] (reversible) (No3)
   0.00023148 prot_W0T7W7 [cytoplasm] + pmet_r_1518_REV [extracellular] => (S)-lactate [cytoplasm]
   Genes: MCH1

563. diffusion: (S)-lactate [e]<=>[c] (reversible) (No4)
   0.00023148 prot_W0T5M8 [cytoplasm] + pmet_r_1518_REV [extracellular] => (S)-lactate [cytoplasm]
   Genes: SSA2

564. diffusion: (S)-lactate [e]<=>[c] (reversible) (No5)
   0.00023148 prot_W0THY0 [cytoplasm] + pmet_r_1518_REV [extracellular] => (S)-lactate [cytoplasm]
   Genes: SSA3

565. diffusion: (S)-lactate [e]<=>[c] (reversible) (No6)
   0.00023148 prot_W0TEK8 [cytoplasm] + pmet_r_1518_REV [extracellular] => (S)-lactate [cytoplasm]
   Genes: SSB

566. diffusion: (S)-lactate [e]<=>[c] (reversible) (No7)
   0.00023148 prot_W0T8D4 [cytoplasm] + pmet_r_1518_REV [extracellular] => (S)-lactate [cytoplasm]
   Genes: SSC1

567. diffusion: (S)-lactate [e]<=>[c] (reversible) (No8)
   0.00023148 prot_W0TD19 [cytoplasm] + pmet_r_1518_REV [extracellular] => (S)-lactate [cytoplasm]
   Genes: SSQ1

568. diffusion: (S)-lactate [e]<=>[c] (No2)
   0.00023148 prot_W0TEW4 [cytoplasm] + pmet_r_1518 [cytoplasm] => (S)-lactate [extracellular]
   Genes: KLMA_60040

569. diffusion: (S)-lactate [e]<=>[c] (No3)
   0.00023148 prot_W0T7W7 [cytoplasm] + pmet_r_1518 [cytoplasm] => (S)-lactate [extracellular]
   Genes: MCH1

570. diffusion: (S)-lactate [e]<=>[c] (No4)
   0.00023148 prot_W0T5M8 [cytoplasm] + pmet_r_1518 [cytoplasm] => (S)-lactate [extracellular]
   Genes: SSA2

571. diffusion: (S)-lactate [e]<=>[c] (No5)
   0.00023148 prot_W0THY0 [cytoplasm] + pmet_r_1518 [cytoplasm] => (S)-lactate [extracellular]
   Genes: SSA3

572. diffusion: (S)-lactate [e]<=>[c] (No6)
   0.00023148 prot_W0TEK8 [cytoplasm] + pmet_r_1518 [cytoplasm] => (S)-lactate [extracellular]
   Genes: SSB

573. diffusion: (S)-lactate [e]<=>[c] (No7)
   0.00023148 prot_W0T8D4 [cytoplasm] + pmet_r_1518 [cytoplasm] => (S)-lactate [extracellular]
   Genes: SSC1

574. diffusion: (S)-lactate [e]<=>[c] (No8)
   0.00023148 prot_W0TD19 [cytoplasm] + pmet_r_1518 [cytoplasm] => (S)-lactate [extracellular]
   Genes: SSQ1

575. diffusion: (S)-lactate [e]<=>[c] (No2)
   0.00023148 prot_W0TEW4 [cytoplasm] + pmet_r_1517 [mitochondrion] => (S)-lactate [cytoplasm]
   Genes: KLMA_60040

576. diffusion: (S)-lactate [e]<=>[c] (No3)
   0.00023148 prot_W0T7W7 [cytoplasm] + pmet_r_1517 [mitochondrion] => (S)-lactate [cytoplasm]
   Genes: MCH1

577. diffusion: (S)-lactate [e]<=>[c] (No4)
   0.00023148 prot_W0T5M8 [cytoplasm] + pmet_r_1517 [mitochondrion] => (S)-lactate [cytoplasm]
   Genes: SSA2

578. diffusion: (S)-lactate [e]<=>[c] (No5)
   0.00023148 prot_W0THY0 [cytoplasm] + pmet_r_1517 [mitochondrion] => (S)-lactate [cytoplasm]
   Genes: SSA3

579. diffusion: (S)-lactate [e]<=>[c] (No6)
   0.00023148 prot_W0TEK8 [cytoplasm] + pmet_r_1517 [mitochondrion] => (S)-lactate [cytoplasm]
   Genes: SSB

580. diffusion: (S)-lactate [e]<=>[c] (No7)
   0.00023148 prot_W0T8D4 [cytoplasm] + pmet_r_1517 [mitochondrion] => (S)-lactate [cytoplasm]
   Genes: SSC1

581. diffusion: (S)-lactate [e]<=>[c] (No8)
   0.00023148 prot_W0TD19 [cytoplasm] + pmet_r_1517 [mitochondrion] => (S)-lactate [cytoplasm]
   Genes: SSQ1

582. diffusion: (S)-malate [c]<=>[e] (arm)
   (S)-malate => pmet_r_1519  (cytoplasm)
   Genes: GRP78 or KLMA_60040 or SSA2 or SSA3 or SSB or SSC1 or SSQ1

583. diffusion: (S)-malate [c]<=>[e] (No1)
   0.00023148 prot_W0TAL8 [cytoplasm] + pmet_r_1519 [cytoplasm] => (S)-malate [extracellular]
   Genes: GRP78

584. diffusion: (S)-malate [c]<=>[e] (reversible) (arm)
   (S)-malate => pmet_r_1519_REV  (extracellular)
   Genes: GRP78 or KLMA_60040 or SSA2 or SSA3 or SSB or SSC1 or SSQ1

585. diffusion: (S)-malate [c]<=>[e] (reversible) (No1)
   0.00023148 prot_W0TAL8 [cytoplasm] + pmet_r_1519_REV [extracellular] => (S)-malate [cytoplasm]
   Genes: GRP78

586. diffusion: (S)-malate [c]<=>[e] (reversible) (No2)
   0.00023148 prot_W0TEW4 [cytoplasm] + pmet_r_1519_REV [extracellular] => (S)-malate [cytoplasm]
   Genes: KLMA_60040

587. diffusion: (S)-malate [c]<=>[e] (reversible) (No3)
   0.00023148 prot_W0T5M8 [cytoplasm] + pmet_r_1519_REV [extracellular] => (S)-malate [cytoplasm]
   Genes: SSA2

588. diffusion: (S)-malate [c]<=>[e] (reversible) (No4)
   0.00023148 prot_W0THY0 [cytoplasm] + pmet_r_1519_REV [extracellular] => (S)-malate [cytoplasm]
   Genes: SSA3

589. diffusion: (S)-malate [c]<=>[e] (reversible) (No5)
   0.00023148 prot_W0TEK8 [cytoplasm] + pmet_r_1519_REV [extracellular] => (S)-malate [cytoplasm]
   Genes: SSB

590. diffusion: (S)-malate [c]<=>[e] (reversible) (No6)
   0.00023148 prot_W0T8D4 [cytoplasm] + pmet_r_1519_REV [extracellular] => (S)-malate [cytoplasm]
   Genes: SSC1

591. diffusion: (S)-malate [c]<=>[e] (reversible) (No7)
   0.00023148 prot_W0TD19 [cytoplasm] + pmet_r_1519_REV [extracellular] => (S)-malate [cytoplasm]
   Genes: SSQ1

592. diffusion: (S)-malate [c]<=>[e] (No2)
   0.00023148 prot_W0TEW4 [cytoplasm] + pmet_r_1519 [cytoplasm] => (S)-malate [extracellular]
   Genes: KLMA_60040

593. diffusion: (S)-malate [c]<=>[e] (No3)
   0.00023148 prot_W0T5M8 [cytoplasm] + pmet_r_1519 [cytoplasm] => (S)-malate [extracellular]
   Genes: SSA2

594. diffusion: (S)-malate [c]<=>[e] (No4)
   0.00023148 prot_W0THY0 [cytoplasm] + pmet_r_1519 [cytoplasm] => (S)-malate [extracellular]
   Genes: SSA3

595. diffusion: (S)-malate [c]<=>[e] (No5)
   0.00023148 prot_W0TEK8 [cytoplasm] + pmet_r_1519 [cytoplasm] => (S)-malate [extracellular]
   Genes: SSB

596. diffusion: (S)-malate [c]<=>[e] (No6)
   0.00023148 prot_W0T8D4 [cytoplasm] + pmet_r_1519 [cytoplasm] => (S)-malate [extracellular]
   Genes: SSC1

597. diffusion: (S)-malate [c]<=>[e] (No7)
   0.00023148 prot_W0TD19 [cytoplasm] + pmet_r_1519 [cytoplasm] => (S)-malate [extracellular]
   Genes: SSQ1

598. diffusion: 2-oxoglutarate [e]<=>[c] (arm)
   2-oxoglutarate => pmet_r_1528  (cytoplasm)
   Genes: GRP78 or KLMA_60040 or SSA2 or SSA3 or SSB or SSC1 or SSQ1

599. diffusion: 2-oxoglutarate [e]<=>[c] (No1)
   0.00023148 prot_W0TAL8 [cytoplasm] + pmet_r_1528 [cytoplasm] => 2-oxoglutarate [extracellular]
   Genes: GRP78

600. diffusion: 2-oxoglutarate [e]<=>[c] (reversible) (arm)
   2-oxoglutarate => pmet_r_1528_REV  (extracellular)
   Genes: GRP78 or KLMA_60040 or SSA2 or SSA3 or SSB or SSC1 or SSQ1

601. diffusion: 2-oxoglutarate [e]<=>[c] (reversible) (No1)
   0.00023148 prot_W0TAL8 [cytoplasm] + pmet_r_1528_REV [extracellular] => 2-oxoglutarate [cytoplasm]
   Genes: GRP78

602. diffusion: 2-oxoglutarate [e]<=>[c] (reversible) (No2)
   0.00023148 prot_W0TEW4 [cytoplasm] + pmet_r_1528_REV [extracellular] => 2-oxoglutarate [cytoplasm]
   Genes: KLMA_60040

603. diffusion: 2-oxoglutarate [e]<=>[c] (reversible) (No3)
   0.00023148 prot_W0T5M8 [cytoplasm] + pmet_r_1528_REV [extracellular] => 2-oxoglutarate [cytoplasm]
   Genes: SSA2

604. diffusion: 2-oxoglutarate [e]<=>[c] (reversible) (No4)
   0.00023148 prot_W0THY0 [cytoplasm] + pmet_r_1528_REV [extracellular] => 2-oxoglutarate [cytoplasm]
   Genes: SSA3

605. diffusion: 2-oxoglutarate [e]<=>[c] (reversible) (No5)
   0.00023148 prot_W0TEK8 [cytoplasm] + pmet_r_1528_REV [extracellular] => 2-oxoglutarate [cytoplasm]
   Genes: SSB

606. diffusion: 2-oxoglutarate [e]<=>[c] (reversible) (No6)
   0.00023148 prot_W0T8D4 [cytoplasm] + pmet_r_1528_REV [extracellular] => 2-oxoglutarate [cytoplasm]
   Genes: SSC1

607. diffusion: 2-oxoglutarate [e]<=>[c] (reversible) (No7)
   0.00023148 prot_W0TD19 [cytoplasm] + pmet_r_1528_REV [extracellular] => 2-oxoglutarate [cytoplasm]
   Genes: SSQ1

608. diffusion: 2-oxoglutarate [e]<=>[c] (No2)
   0.00023148 prot_W0TEW4 [cytoplasm] + pmet_r_1528 [cytoplasm] => 2-oxoglutarate [extracellular]
   Genes: KLMA_60040

609. diffusion: 2-oxoglutarate [e]<=>[c] (No3)
   0.00023148 prot_W0T5M8 [cytoplasm] + pmet_r_1528 [cytoplasm] => 2-oxoglutarate [extracellular]
   Genes: SSA2

610. diffusion: 2-oxoglutarate [e]<=>[c] (No4)
   0.00023148 prot_W0THY0 [cytoplasm] + pmet_r_1528 [cytoplasm] => 2-oxoglutarate [extracellular]
   Genes: SSA3

611. diffusion: 2-oxoglutarate [e]<=>[c] (No5)
   0.00023148 prot_W0TEK8 [cytoplasm] + pmet_r_1528 [cytoplasm] => 2-oxoglutarate [extracellular]
   Genes: SSB

612. diffusion: 2-oxoglutarate [e]<=>[c] (No6)
   0.00023148 prot_W0T8D4 [cytoplasm] + pmet_r_1528 [cytoplasm] => 2-oxoglutarate [extracellular]
   Genes: SSC1

613. diffusion: 2-oxoglutarate [e]<=>[c] (No7)
   0.00023148 prot_W0TD19 [cytoplasm] + pmet_r_1528 [cytoplasm] => 2-oxoglutarate [extracellular]
   Genes: SSQ1

614. diffusion: 4-aminobenzoate [e]<=>[c] (arm)
   4-aminobenzoate => pmet_r_1544  (cytoplasm)
   Genes: GRP78 or KLMA_60040 or SSA2 or SSA3 or SSB or SSC1 or SSQ1

615. diffusion: 4-aminobenzoate [e]<=>[c] (No1)
   0.00023148 prot_W0TAL8 [cytoplasm] + pmet_r_1544 [cytoplasm] => 4-aminobenzoate [extracellular]
   Genes: GRP78

616. diffusion: 4-aminobenzoate [e]<=>[c] (reversible) (arm)
   4-aminobenzoate => pmet_r_1544_REV  (extracellular)
   Genes: GRP78 or KLMA_60040 or SSA2 or SSA3 or SSB or SSC1 or SSQ1

617. diffusion: 4-aminobenzoate [e]<=>[c] (reversible) (No1)
   0.00023148 prot_W0TAL8 [cytoplasm] + pmet_r_1544_REV [extracellular] => 4-aminobenzoate [cytoplasm]
   Genes: GRP78

618. diffusion: 4-aminobenzoate [e]<=>[c] (reversible) (No2)
   0.00023148 prot_W0TEW4 [cytoplasm] + pmet_r_1544_REV [extracellular] => 4-aminobenzoate [cytoplasm]
   Genes: KLMA_60040

619. diffusion: 4-aminobenzoate [e]<=>[c] (reversible) (No3)
   0.00023148 prot_W0T5M8 [cytoplasm] + pmet_r_1544_REV [extracellular] => 4-aminobenzoate [cytoplasm]
   Genes: SSA2

620. diffusion: 4-aminobenzoate [e]<=>[c] (reversible) (No4)
   0.00023148 prot_W0THY0 [cytoplasm] + pmet_r_1544_REV [extracellular] => 4-aminobenzoate [cytoplasm]
   Genes: SSA3

621. diffusion: 4-aminobenzoate [e]<=>[c] (reversible) (No5)
   0.00023148 prot_W0TEK8 [cytoplasm] + pmet_r_1544_REV [extracellular] => 4-aminobenzoate [cytoplasm]
   Genes: SSB

622. diffusion: 4-aminobenzoate [e]<=>[c] (reversible) (No6)
   0.00023148 prot_W0T8D4 [cytoplasm] + pmet_r_1544_REV [extracellular] => 4-aminobenzoate [cytoplasm]
   Genes: SSC1

623. diffusion: 4-aminobenzoate [e]<=>[c] (reversible) (No7)
   0.00023148 prot_W0TD19 [cytoplasm] + pmet_r_1544_REV [extracellular] => 4-aminobenzoate [cytoplasm]
   Genes: SSQ1

624. diffusion: 4-aminobenzoate [e]<=>[c] (No2)
   0.00023148 prot_W0TEW4 [cytoplasm] + pmet_r_1544 [cytoplasm] => 4-aminobenzoate [extracellular]
   Genes: KLMA_60040

625. diffusion: 4-aminobenzoate [e]<=>[c] (No3)
   0.00023148 prot_W0T5M8 [cytoplasm] + pmet_r_1544 [cytoplasm] => 4-aminobenzoate [extracellular]
   Genes: SSA2

626. diffusion: 4-aminobenzoate [e]<=>[c] (No4)
   0.00023148 prot_W0THY0 [cytoplasm] + pmet_r_1544 [cytoplasm] => 4-aminobenzoate [extracellular]
   Genes: SSA3

627. diffusion: 4-aminobenzoate [e]<=>[c] (No5)
   0.00023148 prot_W0TEK8 [cytoplasm] + pmet_r_1544 [cytoplasm] => 4-aminobenzoate [extracellular]
   Genes: SSB

628. diffusion: 4-aminobenzoate [e]<=>[c] (No6)
   0.00023148 prot_W0T8D4 [cytoplasm] + pmet_r_1544 [cytoplasm] => 4-aminobenzoate [extracellular]
   Genes: SSC1

629. diffusion: 4-aminobenzoate [e]<=>[c] (No7)
   0.00023148 prot_W0TD19 [cytoplasm] + pmet_r_1544 [cytoplasm] => 4-aminobenzoate [extracellular]
   Genes: SSQ1

630. diffusion: ascorbate [e]<=>[c] (arm)
   ascorbate => pmet_r_1565  (cytoplasm)
   Genes: GRP78 or KLMA_60040 or SSA2 or SSA3 or SSB or SSC1 or SSQ1

631. diffusion: ascorbate [e]<=>[c] (No1)
   0.00023148 prot_W0TAL8 [cytoplasm] + pmet_r_1565 [cytoplasm] => ascorbate [extracellular]
   Genes: GRP78

632. diffusion: ascorbate [e]<=>[c] (reversible) (arm)
   ascorbate => pmet_r_1565_REV  (extracellular)
   Genes: GRP78 or KLMA_60040 or SSA2 or SSA3 or SSB or SSC1 or SSQ1